One subsystem of Model Exported from COBRA Toolbox (emilpaulitz/PCM), a genome-scale metabolic model of Arabidopsis thaliana: 4 reactions and 12 genes.

1. phospholipase D, EC 3.1.4.4
   H2O, water [cytosol] + [GP0101] PC(16:0/18:2(9Z,12Z)) [outerChloroplastEnvelopeMembrane] → Choline [cytosol] + H+, proton [cytosol] + [GP1001] PA(16:0/18:2(9Z,12Z)), eukaryotic [outerChloroplastEnvelopeMembrane]
   KEGG R01310; MetaNetX MNXR192015

2. phospholipase D, EC 3.1.4.4
   H2O, water [cytosol] + [GP0101] PC(18:2(9Z,12Z)/18:2(9Z,12Z)) [outerChloroplastEnvelopeMembrane] → Choline [cytosol] + H+, proton [cytosol] + [GP1001] PA(18:2(9Z,12Z)/18:2(9Z,12Z)) [outerChloroplastEnvelopeMembrane]
   KEGG R01310; MetaNetX MNXR192015

3. sn-Glycerol-3-phosphate:NAD+ 2-oxidoreductase, EC 1.1.1.8
   NADH + H+, proton + Dihydroxyacetone phosphate → NAD+ + sn-Glycerol 3-phosphate  (chloroplast)
   Genes: CFC21_050953 or CFC21_058825 or CFC21_058826 or lcl_CM022220.1_prot_KAF7041124.1_199 or lcl_CM022221.1_prot_KAF7050454.1_3645 or lcl_CM022221.1_prot_KAF7050456.1_3647 or lcl_CM022222.1_prot_KAF7055370.1_3723
   Rhea 11092, 11093; KEGG R00842; MetaNetX MNXR99876

4. sn-glycerol-3-phosphate:NADP+ 2-oxidoreductase, EC 1.1.1.94
   NADP+ + sn-Glycerol 3-phosphate → NADPH + H+, proton + Dihydroxyacetone phosphate  (chloroplast)
   Genes: GRMZM2G063258_T02.CDS or GRMZM2G063258_T03.CDS or GRMZM2G063258_T05.CDS or GRMZM2G063258_T04.CDS or GRMZM2G063258_T01.CDS
   Rhea 11096, 11097; KEGG R00844; MetaNetX MNXR99877
   Note: Evidence and GPR from Uniprot or BRENDA

Genes: CFC21_050953, CFC21_058825, CFC21_058826, lcl_CM022220.1_prot_KAF7041124.1_199, lcl_CM022221.1_prot_KAF7050454.1_3645, lcl_CM022221.1_prot_KAF7050456.1_3647, lcl_CM022222.1_prot_KAF7055370.1_3723, GRMZM2G063258_T02.CDS, GRMZM2G063258_T03.CDS, GRMZM2G063258_T05.CDS, GRMZM2G063258_T04.CDS, GRMZM2G063258_T01.CDS

Subsystem: glycerophospholipid metabolism